AGORA2 Acinetobacter baumannii AB TG2018: Alanine and aspartate metabolism
Organism: Acinetobacter baumannii AB TG2018
10 reactions and 19 genes.

reaction | equation | compartment | EC | gene rule | PMID
ALAR: Alanine Racemase | L-alanine <=> D-alanine | cytosol | 5.1.1.1 | 1221274.3.3124.peg or 1221274.3.3408.peg | -
ALAALA: D-alanine--D-alanine ligase (EC 6.3.2.4) | 2 D-alanine + ATP => ADP + D-Alanyl-D-alanine + H+ + phosphate | cytosol | 6.3.2.4 | - | -
DAAD: D-Amino acid dehydrogenase | D-alanine + FAD + H2O => FADH2 + Ammonium + Pyruvate | cytosol | 1.4.99.1 | B771_RS0117775 or B771_RS0100670 | -
L_ALAOPAT: ala-L[c]:3-oxopropanoate aminotransferase | 2-methyl-3-oxopropanoate + L-alanine <=> (S)-3-aminoisobutyric acid + Pyruvate | cytosol | 2.6.1.18 | B771_RS0104620 | -
ARGSL: Argininosuccinate Lyase | N(omega)-(L-Arginino)succinate <=> L-arginine + Fumarate | cytosol | 4.3.2.1 | 1221274.3.1186_25.peg or 1221274.3.1572_26.peg | -
ARGSS: Argininosuccinate Synthase | L-aspartate + ATP + L-citrulline => AMP + N(omega)-(L-Arginino)succinate + H+ + Diphosphate | cytosol | 6.3.4.5 | 1221274.3.2704_23.peg | -
ASNS1: Asparagine Synthase (Glutamine-Hydrolysing) | L-aspartate + ATP + L-glutamine + H2O => AMP + L-asparagine + L-glutamate + H+ + Diphosphate | cytosol | 6.3.5.4 | - | -
r0127: L-Asparagine Amidohydrolase / Cyanoamino Acid Metabolism / Nitrogen Metabolism Ec:3.5.1.1 Ec:3.5.1.38 | L-asparagine + H2O => L-aspartate + Ammonium | cytosol | 3.5.1.38 | 1221274.3.1317_16.peg or 1221274.3.951_15.peg | -
ASPT: L-aspartase | L-aspartate => Fumarate + Ammonium | cytosol | 4.3.1.1 | B771_RS0112060 | -
ASPTA: Aspartate Transaminase | 2-Oxoglutarate + L-aspartate <=> L-glutamate + Oxaloacetate | cytosol | 2.6.1.1 | 1221274.3.116.peg or 1221274.3.1370.peg or 1221274.3.1386.peg or 1221274.3.1496.peg or 1221274.3.3452.peg or 1221274.3.3453.peg or 1221274.3.3518.peg or 1221274.3.940.peg | -